Cardiolipin Biosynthesis CL(14:1(9Z)/14:1(9Z)/18:1(11Z)/22:1(11Z)) (PW010663)

Organism: Saccharomyces cerevisiae S288C
Source: YMDB

Reactions of these enzymes among the pathway's metabolites:
1. CDP-DG(16:0/16:0) + Glycerol 3-phosphate => PGP(16:0/16:0) + hydron + Cytidine monophosphate; enzyme: CDP-diacylglycerol--glycerol-3-phosphate 3-phosphatidyltransferase (PGS1)
2. PGP(16:0/16:0) + water => phosphate + PG(16:0/16:0); enzyme: Phosphatidylglycerophosphatase GEP4, mitochondrial (GEP4)
3. PG(16:0/16:0) + CDP-DG(16:0/16:0) => Cytidine monophosphate + Hydrogen Ion + CL(14:1(9Z)/14:1(9Z)/18:1(11Z)/22:1(11Z)); enzyme: Cardiolipin synthase (CRD1)
4. CL(14:1(9Z)/14:1(9Z)/18:1(11Z)/22:1(11Z)) => 1-MLCL(0:0/16:0/16:0/16:0); enzyme: Cld1p (N1P9W4)
5. PA(14:1(9Z)/14:1(9Z)) + Hydrogen Ion + Cytidine triphosphate => Pyrophosphate + CDP-DG(14:1(9Z)/14:1(9Z)); enzyme: Phosphatidate cytidylyltransferase (CDS1), Phosphatidate cytidylyltransferase, mitochondrial (TAM41)
6. CDP-DG(14:1(9Z)/14:1(9Z)) + Glycerol 3-phosphate => PGP(16:0/16:0) + Hydrogen Ion + Cytidine monophosphate; enzyme: CDP-diacylglycerol--glycerol-3-phosphate 3-phosphatidyltransferase (PGS1)
7. 2-MLCL(16:0/16:0/16:0/0:0) => CL(14:1(9Z)/14:1(9Z)/18:1(11Z)/22:1(11Z)); enzyme: Taz1p (N1NWI7)

Proteins:
Probable 1-acyl-sn-glycerol-3-phosphate acyltransferase (SLC1, YDL052C, P33333); Glycerol-3-phosphate O-acyltransferase 1 (GPT1, YBL011W, P32784); Glycerol-3-phosphate O-acyltransferase 2 (GPT2, YKR067W, P36148); Lysophospholipid acyltransferase (ALE1, YOR175C, Q08548); CDP-diacylglycerol--glycerol-3-phosphate 3-phosphatidyltransferase (PGS1, YCL004W, P25578); Phosphatidate cytidylyltransferase (CDS1, YBR029C, P38221); Cardiolipin synthase (CRD1, YDL142C, Q07560); Lipase 5 (TGL5, YOR081C, Q12043); Lipase 4 (TGL4, YKR089C, P36165); Phosphatidylglycerophosphatase GEP4, mitochondrial (GEP4, YHR100C, P38812); Taz1p (N1NWI7); Cld1p (N1P9W4); Mitochondrial distribution and morphology protein 35 (MDM35, YKL053C-A, O60200); Mitochondrial distribution and morphology protein 10 (MDM10, YAL010C, P18409); Maintenance of mitochondrial morphology protein 1 (MMM1, YLL006W, P41800); Mitochondrial distribution and morphology protein 34 (MDM34, YGL219C, P53083); Phosphatidate cytidylyltransferase, mitochondrial (TAM41, YGR046W, P53230); Protein UPS1, mitochondrial (UPS1, YLR193C, Q05776); Lysophosphatidic acid:oleoyl-CoA acyltransferase 1 (LOA1, YPR139C, Q06508); Mitochondrial distribution and morphology protein 12 (MDM12, YOL009C, Q92328)

Metabolites:
Coenzyme A; Glycerol 3-phosphate; Pyrophosphate; LPA(16:0/0:0); Cytidine triphosphate; Palmityl-CoA; Dihydroxyacetone phosphate; Cytidine monophosphate; NADPH; NADP; hexadec-2-enoyl-CoA; palmitoyl-CoA; hydron; water; phosphate; PA(16:0/16:1(9Z)); CL(14:1(9Z)/14:1(9Z)/18:1(11Z)/22:1(11Z)); 1-MLCL(0:0/16:0/16:0/16:0); 2-MLCL(16:0/16:0/16:0/0:0); CDP-DG(14:1(9Z)/14:1(9Z)); CDP-DG(16:0/16:0); PA(14:1(9Z)/14:1(9Z)); PGP(16:0/16:0); PG(16:0/16:0); Glycerone phosphate